Vitamin B6 metabolism in Escherichia coli P0302293 6
Subsystem of AGORA2 Escherichia coli P0302293 6, a genome-scale metabolic model of Escherichia coli P0302293 6, version 2.01. It holds 14 reactions and 14 genes.

1. Erythrose 4-phosphate dehydrogenase, EC 1.2.1.72
   D-Erythrose 4-phosphate + Water + Nicotinamide adenine dinucleotide ⇌ 4-Phospho-D-erythronate + 2 proton + Nicotinamide adenine dinucleotide - reduced  (cytosol)
   Genes: 1116076.3.1599.peg or 1116076.3.1965.peg

2. Erythronate 4-phosphate (4per) dehydrogenase, EC 1.1.1.290
   4-Phospho-D-erythronate + Nicotinamide adenine dinucleotide ⇌ proton + Nicotinamide adenine dinucleotide - reduced + 2-Oxo-3-hydroxy-4-phosphobutanoate  (cytosol)
   Genes: 1116076.3.2582_3.peg

3. O-Phospho-4-hydroxy-L-threonine:2-oxoglutarate aminotransferase, EC 2.6.1.52
   L-glutamate + 2-Oxo-3-hydroxy-4-phosphobutanoate ⇌ 2-Oxoglutarate + O-Phospho-4-hydroxy-L-threonine  (cytosol)
   Genes: 1116076.3.999.peg

4. 4-Hydroxy-L-threonine synthase, EC 4.2.3.1
   Water + O-Phospho-4-hydroxy-L-threonine → 4-Hydroxy-L-threonine + hydrogenphosphate  (cytosol)
   Genes: ECP03022936_RS01335

5. NAD-dependent threonine 4-phosphate dehydrogenase, EC 1.1.1.262
   Nicotinamide adenine dinucleotide + O-Phospho-4-hydroxy-L-threonine ⇌ 2-Amino-3-oxo-4-phosphonooxybutyrate + proton + Nicotinamide adenine dinucleotide - reduced  (cytosol)
   Genes: 1116076.3.49_6.peg

6. 4-hydroxythreonine-4-phosphate dehydrogenase, EC 1.1.1.262
   2-Amino-3-oxo-4-phosphonooxybutyrate + proton → 3-Amino-2-oxopropyl phosphate + Carbon dioxide  (cytosol)

7. pyridoxine 5-phosphate synthase, EC 2.6.99.2
   3-Amino-2-oxopropyl phosphate + 1-deoxy-D-xylulose 5-phosphate → 2 Water + proton + Pyridoxine 5-phosphate + hydrogenphosphate  (cytosol)
   Genes: 1116076.3.2831.peg

8. Pyridoxine 5-Phosphate Oxidase, EC 1.4.3.5
   O2 + Pyridoxine 5-phosphate → Hydrogen peroxide + Pyridoxal 5-phosphate  (cytosol)
   Genes: 1116076.3.1826.peg

9. Pyridoxal 5-Phosphate Phosphatase, EC 3.1.3.74
   Water + Pyridoxal 5-phosphate → hydrogenphosphate + Pyridoxal  (cytosol)
   Genes: 1116076.3.786_16.peg

10. Pyridoxal Kinase, EC 2.7.1.35
   ATP + Pyridoxal → ADP + proton + Pyridoxal 5-phosphate  (cytosol)
   Genes: 1116076.3.1824_11.peg or 1116076.3.2668_11.peg

11. pyridoxine 5-phosphate oxidase (anaerboic, EC 1.4.3.5
   Nicotinamide adenine dinucleotide + Pyridoxine 5-phosphate → proton + Nicotinamide adenine dinucleotide - reduced + Pyridoxal 5-phosphate  (cytosol)

12. Pyridoxamine Kinase, EC 2.7.1.35
   ATP + Pyridoxamine → ADP + proton + Pyridoxamine 5-phosphate  (cytosol)
   Genes: ECP03022936_RS11450 or ECP03022936_RS15380

13. Pyridoxamine 5-Phosphate Oxidase, EC 1.4.3.5
   Water + O2 + Pyridoxamine 5-phosphate → Hydrogen peroxide + Ammonium + Pyridoxal 5-phosphate  (cytosol)
   Genes: ECP03022936_RS15370

14. Pyridoxine Kinase, EC 2.7.1.35
   ATP + Pyridoxine → ADP + proton + Pyridoxine 5-phosphate  (cytosol)
   Genes: ECP03022936_RS11450 or ECP03022936_RS15380

Genes: ECP03022936_RS01335, 1116076.3.1599.peg, 1116076.3.1965.peg, 1116076.3.999.peg, 1116076.3.1826.peg, 1116076.3.2831.peg, 1116076.3.2582_3.peg, 1116076.3.49_6.peg, ECP03022936_RS15370, ECP03022936_RS11450, ECP03022936_RS15380, 1116076.3.1824_11.peg, 1116076.3.2668_11.peg, 1116076.3.786_16.peg